MetaCyc:Inorganic Nitrogen Assimilation in an organism or community that the file does not name
Subsystem of Model Exported from COBRA Toolbox (emilpaulitz/PCM), a genome-scale metabolic model of an organism or community that the file does not name. It holds 5 reactions and 4 genes.

1. Gln synthetase, EC 6.3.1.2
   Adenosine 5-triphosphate + Glutamate + Ammonia => Adenosine 5-diphosphate + Orthophosphate + Glutamine + H+, proton  (chloroplast)
   Genes: ATBay_0_5G35890

2. L-glutamate:ferredoxin oxidoreductase (transaminating), EC 1.4.7.1
   alpha-Ketoglutarate, 2-Oxoglutarate + Glutamine + 2 H+, proton + 2 Reduced ferredoxin => 2 Glutamate + 2 Oxidized ferredoxin  (chloroplast)
   Genes: ATBay_0_2G40510

3. L-glutamate:ferredoxin oxidoreductase (transaminating), EC 1.4.7.1
   alpha-Ketoglutarate, 2-Oxoglutarate + Glutamine + 2 H+, proton + 2 Reduced ferredoxin => 2 Glutamate + 2 Oxidized ferredoxin  (chloroplast)
   Genes: ATBay_0_5G13020

4. L-glutamate:ferredoxin oxidoreductase (transaminating), EC 1.4.7.1
   alpha-Ketoglutarate, 2-Oxoglutarate + Glutamine + 2 H+, proton + 2 Reduced ferredoxin => 2 Glutamate + 2 Oxidized ferredoxin  (chloroplast)
   Genes: ATBay_0_5G52120

5. L-glutamate:NAD+ oxidoreductase (transaminating), EC 1.4.1.14
   NADH + alpha-Ketoglutarate, 2-Oxoglutarate + Glutamine + H+, proton => 2 Glutamate + NAD+  (chloroplast)
   Genes: ATBay_0_5G52120

Genes: ATBay_0_5G35890, ATBay_0_2G40510, ATBay_0_5G13020, ATBay_0_5G52120